AGORA2 Acinetobacter baumannii IS 58: Others
Organism: Acinetobacter baumannii IS 58
4 reactions and 8 genes.

1. Malonate decarboxylase (MALDC), EC 4.1.1.89
   Malonate + proton => Acetate + Carbon dioxide  (cytosol)
   Genes: ACINIS58_RS20900 and unknown genes and ACINIS58_RS20890 and ACINIS58_RS20880 and unknown gene and ACINIS58_RS20885

2. NADPH protein-disulfide oxidoreductase (PRODTHLOX)
   Nicotinamide adenine dinucleotide phosphate + Protein dithiol <=> proton + Nicotinamide adenine dinucleotide phosphate - reduced + Protein disulfide  (cytosol)
   Genes: ACINIS58_RS08110

3. Tricarballylate oxidase (TCBO)
   Ubiquinone-8 + Tricarballylate => cis-Aconitate + Ubiquinol-8  (cytosol)
   Genes: ACINIS58_RS12510 and ACINIS58_RS12515

4. Peptide-methionine thioredoxin-disulfide S-oxidoreductase (TRDOXOX)
   Water + Peptide-L-methionine + Oxidized thioredoxin <=> Peptide-L-methionine (R)-S-oxide + Reduced thioredoxin  (cytosol)
   Genes: ACINIS58_RS15705

Genes: ACINIS58_RS20900, ACINIS58_RS20890, ACINIS58_RS20880, ACINIS58_RS20885, ACINIS58_RS08110, ACINIS58_RS12510, ACINIS58_RS12515, ACINIS58_RS15705